One subsystem of AGORA2 Escherichia coli KTE166, a genome-scale metabolic model of Escherichia coli KTE166, version 2.01: 3 reactions and 2 genes.

1. 3-oxoadipyl-CoA thiolase, EC 2.3.1.174
   CoA + 3-Oxoadipyl-CoA → Acetyl-CoA + Succinyl-CoA  (cytosol)

2. 1,2-dihydrodihydroxybenzoate dehydrogenase, EC 1.3.1.25
   cis-1,2-dihydroxycyclohexa-3,5-diene-1-carboxylate + NAD+ → Catechol + CO2 + H+ + NADH  (cytosol)
   Genes: WP_000347664.1

3. benzoylformate carboxy-lyase
   Benzoylformate + H+ ⇌ Benzaldehyde + CO2  (cytosol)
   Genes: WKI_RS12915

Genes: WP_000347664.1, WKI_RS12915

Subsystem: Benzoate degradation